AGORA2 Porphyromonadaceae nov ERR2221374: genome-scale metabolic model of Porphyromonadaceae nov ERR2221374 (version 2.01)
AGORA2 reconstructs the metabolism of human-associated microbes: drafts from KBase/ModelSEED refined with the DEMETER pipeline (Heinken et al. 2023, PMID 36658342).

The model has 988 reactions, 964 metabolites and 540 genes. Metabolites by compartment: cytoplasm 842, extracellular 61, periplasm 61.
Reactions are grouped by the subsystem they have in other AGORA2 strains.

Subsystems (reactions, genes):
- Transport, periplasmatic: 130, 0
- Fatty acid synthesis: 103, 15
- Glycerophospholipid metabolism: 90, 10
- Exchange/demand reaction: 69, 100
- Nucleotide interconversion: 52, 26
- Cell wall biosynthesis: 40, 18
- Lipopolysaccharide biosynthesis: 30, 12
- Glycolysis/gluconeogenesis: 24, 27
- Valine, leucine, and isoleucine metabolism: 23, 16
- Folate metabolism: 23, 20
- Pyrimidine synthesis: 23, 18
- Peptide metabolism: 18, 5
- Arginine and proline metabolism: 15, 22
- Ubiquinone and other terpenoid-quinone biosynthesis: 15, 1
- Glycine, serine, alanine, and threonine metabolism: 15, 19
- Aminosugar metabolism: 14, 25
- NAD metabolism: 14, 12
- Histidine metabolism: 14, 13
- Pentose phosphate pathway: 14, 16
- Terpenoid backbone biosynthesis: 13, 8
- Starch and sucrose metabolism: 12, 7
- Pyruvate metabolism: 11, 12
- Vitamin B12 metabolism: 11, 6
- CoA synthesis: 11, 8
- Purine synthesis: 11, 10
- Vitamin B2 metabolism: 11, 13
- Methionine and cysteine metabolism: 10, 9
- Alanine and aspartate metabolism: 10, 12
- Respiration: 10, 3
- Phenylalanine metabolism: 10, 11
- Citric acid cycle: 10, 12
- Purine catabolism: 9, 9
- Pyrimidine catabolism: 9, 6
- Vitamin B6 metabolism: 8, 7
- Thiamine metabolism: 8, 6
- Fructose and mannose metabolism: 8, 11
- Glutamate metabolism: 8, 10
- Propanoate metabolism: 6, 11
- Butanoate metabolism: 6, 8
- Lysine metabolism: 5, 6
- Biotin metabolism: 5, 4
- Beta-alanine metabolism: 4, 2
- Urea cycle: 4, 3
- Cholesterol metabolism: 4, 2
- Galactose metabolism: 4, 12
- Plant polysaccharide degradation: 4, 2
- Glyoxylate and dicarboxylate metabolism: 4, 5
- Tryptophan metabolism: 3, 2
- Nucleotide salvage pathway: 3, 2
- Inositol phosphate metabolism: 3, 1
- Tyrosine metabolism: 3, 7
- ROS detoxification: 3, 7
- Fatty acid oxidation: 2, 5
- Glutathione metabolism: 2, 5
- Nucleotide sugar metabolism: 2, 3
- Unassigned: 2, 4
- Aminobenzoate degradation: 1, 2
- Pentose and glucuronate interconversions: 1, 1
- Benzoate degradation: 1, 2
- Methane metabolism: 1, 2
- tRNA Charging: 1, 1
- Tetrahydrobiopterin metabolism: 1, 1
- Miscellaneous: 1, 0
- Drug metabolism: 1, 0
- Oxidative phosphorylation: 1, 1
- Others: 1, 1
- Lipoate metabolism: 1, 1
- Sulfur metabolism: 1, 1
- Reactions with no subsystem: 1, 0